One subsystem of Lactobacillus rossiae DSM 15814 (Tjmoutinho/Lactobacillus), a genome-scale metabolic model of Furfurilactobacillus rossiae DSM 15814: 55 reactions and 38 genes.
The model file names no subsystems; reactions are grouped by the subsystem or pathway that their identifiers have in BiGG, VMH, KEGG or MetaCyc, so a group may be only a fragment of its pathway.

1. ATP phosphohydrolase (protein-secreting), EC 3.6.1.15, 3.6.1.3, 3.6.1.5
   H2O + ATP → ADP + Phosphate + H+  (cytosol)
   Genes: 1114972_._5_._peg_._1408 or 1114972_._5_._peg_._2065

2. guanosine-3',5'-bis(diphosphate) 3'-diphosphohydrolase, EC 3.1.7.2
   H2O + Guanosine 3',5'-bis(diphosphate) → PPi + GDP  (cytosol)
   Genes: 1114972_._5_._peg_._374

3. ATP:AMP phosphotransferase, EC 2.7.4.3
   ATP + AMP + H+ ⇌ 2 ADP  (cytosol)
   Genes: 1114972_._5_._peg_._609

4. 2'-Deoxyguanosine 5'-triphosphate:oxydized-thioredoxin 2'-oxidoreductase, EC 1.17.4.2
   GTP + trdrd → H2O + dGTP + trdox  (cytosol)
   Genes: 1114972_._5_._peg_._1014

5. ATP:dGDP phosphotransferase, EC 2.7.4.6
   ATP + dGDP ⇌ ADP + dGTP  (cytosol)
   Genes: 1114972_._5_._peg_._1470

6. ATP:deoxyguanosine 5'-phosphotransferase, EC 2.7.1.113
   ATP + Deoxyguanosine ⇌ ADP + H+ + dGMP  (cytosol)
   Genes: ((1114972_._5_._peg_._26 or 1114972_._5_._peg_._564) and (1114972_._5_._peg_._26 or 1114972_._5_._peg_._564)) or (1114972_._5_._peg_._26 or 1114972_._5_._peg_._564)

7. ATP:(d)GMP phosphotransferase, EC 2.7.4.12, 2.7.4.8
   ATP + H+ + dGMP ⇌ ADP + dGDP  (cytosol)
   Genes: 1114972_._5_._peg_._178 or 1114972_._5_._peg_._178

8. Adenosine ribohydrolase, EC 3.2.2.1, 3.2.2.7, 3.2.2.8
   H2O + Adenosine ⇌ D-Ribose + Adenine  (cytosol)
   Genes: 1114972_._5_._peg_._1697 or 1114972_._5_._peg_._2381

9. Xanthosine ribohydrolase, EC 3.2.2.1, 3.2.2.8
   H2O + Xanthosine ⇌ D-Ribose + XAN  (cytosol)
   Genes: 1114972_._5_._peg_._1697 or 1114972_._5_._peg_._2381

10. Inosine ribohydrolase, EC 3.2.2.1, 3.2.2.2, 3.2.2.8
   H2O + Inosine ⇌ D-Ribose + HYXN  (cytosol)
   Genes: 1114972_._5_._peg_._1697 or 1114972_._5_._peg_._2381

11. Guanosine ribohydrolase, EC 3.2.2.1, 3.2.2.8
   H2O + Guanosine ⇌ D-Ribose + Guanine  (cytosol)
   Genes: 1114972_._5_._peg_._1697 or 1114972_._5_._peg_._2381

12. guanosine:phosphate alpha-D-ribosyltransferase, EC 2.4.2.1, 2.4.2.15
   Phosphate + Guanosine ⇌ Guanine + Ribose 1-phosphate  (cytosol)
   Genes: 1114972_._5_._peg_._1225

13. GMP:diphosphate 5-phospho-alpha-D-ribosyltransferase, EC 2.4.2.22, 2.4.2.7, 2.4.2.8
   PRPP + Guanine → PPi + H+ + GMP  (cytosol)
   Genes: 1114972_._5_._peg_._1353

14. inosine-5'-phosphate:NADP+ oxidoreductase (aminating), EC 1.6.6.8, 1.7.1.7
   NADP + NH3 + IMP ⇌ NADPH + 2 H+ + GMP  (cytosol)
   Genes: 1114972_._5_._peg_._880

15. ATP:GMP phosphotransferase, EC 2.7.4.8
   ATP + H+ + GMP ⇌ ADP + GDP  (cytosol)
   Genes: 1114972_._5_._peg_._178 or 1114972_._5_._peg_._178

16. Deoxyguanosine:orthophosphate ribosyltransferase, EC 2.4.2.1, 2.4.2.4
   Phosphate + Deoxyguanosine ⇌ Guanine + deoxyribose-1-phosphate  (cytosol)
   Genes: 1114972_._5_._peg_._1225

17. Guanine aminohydrolase, EC 3.5.4.3
   H2O + H+ + Guanine → NH3 + XAN  (cytosol)
   Genes: 1114972_._5_._peg_._1679

18. XMP:pyrophosphate phosphoribosyltransferase, EC 2.4.2.22, 2.4.2.8
   PRPP + XAN → PPi + H+ + XMP  (cytosol)
   Genes: 1114972_._5_._peg_._1353 or 1114972_._5_._peg_._878

19. IMP:NAD+ oxidoreductase, EC 1.1.1.205
   H2O + NAD + IMP ⇌ NADH + H+ + XMP  (cytosol)
   Genes: 1114972_._5_._peg_._103

20. rxn01543, EC 3.5.2.-
   H2O + XAN ⇌ H+ + 5-Ureido-4-imidazole carboxylate  (cytosol)
   Genes: 1114972_._5_._peg_._2398

21. rxn03323, EC 3.5.3.-
   H2O + 2 H+ + 5-Ureido-4-imidazole carboxylate ⇌ CO2 + NH3 + 5-Amino-4-imidazole carboxylate  (cytosol)
   Genes: 1114972_._5_._peg_._513 or 1114972_._5_._peg_._515

22. Xanthosine:orthophosphate ribosyltransferase, EC 2.4.2.-, 2.4.2.1
   Phosphate + Xanthosine ⇌ XAN + Ribose 1-phosphate  (cytosol)
   Genes: 1114972_._5_._peg_._1225

23. inosine:phosphate alpha-D-ribosyltransferase, EC 2.4.2.1, 2.4.2.15
   Phosphate + Inosine ⇌ HYXN + Ribose 1-phosphate  (cytosol)
   Genes: 1114972_._5_._peg_._1225

24. IMP:diphosphate phospho-D-ribosyltransferase, EC 2.4.2.8
   PRPP + HYXN → PPi + H+ + IMP  (cytosol)
   Genes: 1114972_._5_._peg_._1353

25. IMP:L-aspartate ligase (GDP-forming), EC 6.3.4.4
   GTP + L-Aspartate + IMP → Phosphate + GDP + 2 H+ + Adenylosuccinate  (cytosol)
   Genes: 1114972_._5_._peg_._881

26. N6-(1,2-dicarboxyethyl)AMP AMP-lyase (fumarate-forming), EC 4.3.2.2
   Adenylosuccinate ⇌ AMP + Fumarate  (cytosol)
   Genes: 1114972_._5_._peg_._882 or 1114972_._5_._peg_._882

27. 1-(5'-Phosphoribosyl)-5-amino-4-(N-succinocarboxamide)-imidazole AMP-lyase, EC 4.3.2.2
   SAICAR ⇌ H+ + Fumarate + AICAR  (cytosol)
   Genes: 1114972_._5_._peg_._882 or 1114972_._5_._peg_._882

28. 10-Formyltetrahydrofolate:5'-phosphoribosyl-5-amino-4-imidazolecarboxamide formyltransferase, EC 2.1.2.3
   10-Formyltetrahydrofolate + AICAR ⇌ Tetrahydrofolate + FAICAR  (cytosol)
   Genes: 1114972_._5_._peg_._723 and 1114972_._5_._peg_._723

29. IMP 1,2-hydrolase (decyclizing), EC 2.1.2.3, 3.5.4.10
   H2O + IMP ⇌ FAICAR  (cytosol)
   Genes: 1114972_._5_._peg_._723 and 1114972_._5_._peg_._723

30. Deoxyinosine:orthophosphate ribosyltransferase, EC 2.4.2.1, 2.4.2.4
   Phosphate + Deoxyinosine ⇌ HYXN + deoxyribose-1-phosphate  (cytosol)
   Genes: 1114972_._5_._peg_._1225

31. Deoxyadenosine:orthophosphate ribosyltransferase, EC 2.4.2.1
   Phosphate + Deoxyadenosine ⇌ Adenine + deoxyribose-1-phosphate  (cytosol)
   Genes: 1114972_._5_._peg_._1225

32. Adenine aminohydrolase, EC 3.5.4.2
   H2O + H+ + Adenine → NH3 + HYXN  (cytosol)
   Genes: 1114972_._5_._peg_._1677 or 1114972_._5_._peg_._775

33. AMP:diphosphate phospho-D-ribosyltransferase, EC 2.4.2.7, 2.4.2.8
   PRPP + Adenine → PPi + AMP + H+  (cytosol)
   Genes: 1114972_._5_._peg_._420 or 1114972_._5_._peg_._721

34. Adenosine:phosphate alpha-D-ribosyltransferase, EC 2.4.2.1
   Phosphate + Adenosine ⇌ Adenine + Ribose 1-phosphate  (cytosol)
   Genes: 1114972_._5_._peg_._1225

35. urate-3-ribonucleoside:phosphate D-ribosyltransferase, EC 2.4.2.16
   Phosphate + Urate-3-ribonucleoside ⇌ Urate + Ribose 1-phosphate  (cytosol)
   Genes: 1114972_._5_._peg_._1227

36. ATP:GDP phosphotransferase, EC 2.7.4.6
   ATP + GDP ⇌ ADP + GTP  (cytosol)
   Genes: 1114972_._5_._peg_._1470

37. ATP:IDP phosphotransferase, EC 2.7.4.6
   ATP + IDP ⇌ ADP + ITP  (cytosol)
   Genes: 1114972_._5_._peg_._1470

38. ADPribose ribophosphohydrolase, EC 3.6.1.-, 3.6.1.13, 3.6.1.21
   H2O + ADPribose → AMP + 2 H+ + ribose-5-phosphate  (cytosol)
   Genes: 1114972_._5_._peg_._1192

39. Ureidoglycine aminohydrolase, EC 3.5.3.-, 3.5.3.26
   H2O + Ureidoglycine ⇌ NH3 + Ureidoglycolate  (cytosol)
   Genes: 1114972_._5_._peg_._513 or 1114972_._5_._peg_._515

40. ATP:deoxyadenosine 5'-phosphotransferase, EC 2.7.1.76
   ATP + Deoxyadenosine ⇌ ADP + H+ + dAMP  (cytosol)
   Genes: (1114972_._5_._peg_._26 or 1114972_._5_._peg_._564) and (1114972_._5_._peg_._26 or 1114972_._5_._peg_._564)

41. ATP:dAMP phosphotransferase, EC 2.7.4.11, 2.7.4.3
   ATP + H+ + dAMP ⇌ ADP + dADP  (cytosol)
   Genes: 1114972_._5_._peg_._609

42. ATP:dADP phosphotransferase, EC 2.7.4.6
   ATP + dADP ⇌ ADP + dATP  (cytosol)
   Genes: 1114972_._5_._peg_._1470

43. 2'-Deoxyadenosine 5'-diphosphate:oxidized-thioredoxin 2'-oxidoreductase, EC 1.17.4.1
   ADP + trdrd → H2O + dADP + trdox  (cytosol)
   Genes: 1114972_._5_._peg_._2256 and 1114972_._5_._peg_._918 and 1114972_._5_._peg_._919

44. ATP:GTP 3'-diphosphotransferase, EC 2.7.6.5
   ATP + GTP ⇌ AMP + 2 H+ + Guanosine 5'-triphosphate,3'-diphosphate  (cytosol)
   Genes: 1114972_._5_._peg_._374 or 1114972_._5_._peg_._1161

45. 2',3'-Cyclic AMP 3'-nucleotidohydrolase, EC 3.1.4.16
   H2O + 2',3'-Cyclic AMP → H+ + 3'-AMP  (cytosol)
   Genes: 1114972_._5_._peg_._2758

46. 2',3'-Cyclic GMP 3'-nucleotidohydrolase, EC 3.1.4.16
   H2O + 2',3'-Cyclic GMP → H+ + Gp  (cytosol)
   Genes: 1114972_._5_._peg_._2758

47. ATP:adenosine 5'-phosphotransferase, EC 2.7.1.20, 2.7.1.74
   ATP + Adenosine ⇌ ADP + AMP + H+  (cytosol)
   Genes: 1114972_._5_._peg_._92

48. 2'-Deoxyguanosine 5'-diphosphate:oxidized-thioredoxin 2'-oxidoreductase, EC 1.17.4.1
   GDP + trdrd → H2O + dGDP + trdox  (cytosol)
   Genes: 1114972_._5_._peg_._2256 and 1114972_._5_._peg_._918 and 1114972_._5_._peg_._919

49. ATP:carbamate phosphotransferase, EC 2.7.2.2
   ATP + CO2 + NH3 ⇌ ADP + 2 H+ + Carbamoylphosphate  (cytosol)
   Genes: 1114972_._5_._peg_._1330 or 1114972_._5_._peg_._514

50. 5-Hydroxyisourate amidohydrolase, EC 3.5.2.17
   H2O + 5-Hydroxyisourate → H+ + 5-Hydroxy-2-oxo-4-ureido-2,5-dihydro-1H-imidazole-5-carboxylate  (cytosol)
   Genes: 1114972_._5_._peg_._1527

51. rxn04457
   5-Hydroxy-2-oxo-4-ureido-2,5-dihydro-1H-imidazole-5-carboxylate → CO2 + (R)-Allantoin  (cytosol)

52. Deoxyadenosine aminohydrolase, EC 3.5.4.4
   H2O + H+ + Deoxyadenosine → NH3 + Deoxyinosine  (cytosol)
   Genes: 1114972_._5_._peg_._1679

53. Adenosine aminohydrolase, EC 3.5.4.4
   H2O + H+ + Adenosine → NH3 + Inosine  (cytosol)
   Genes: 1114972_._5_._peg_._1679

54. 2'-Deoxyadenosine 5'-triphosphate:oxydized-thioredoxin 2'-oxidoreductase, EC 1.17.4.2
   ATP + trdrd → H2O + dATP + trdox  (cytosol)
   Genes: 1114972_._5_._peg_._1014

55. rxn02827, EC 3.5.2.-
   Formiminoglycine ⇌ H2O + H+ + Imidazolone  (cytosol)
   Genes: 1114972_._5_._peg_._2398

Genes: 1114972_._5_._peg_._1353, 1114972_._5_._peg_._1408, 1114972_._5_._peg_._2065, 1114972_._5_._peg_._1225, 1114972_._5_._peg_._882, 1114972_._5_._peg_._374, 1114972_._5_._peg_._880, 1114972_._5_._peg_._609, 1114972_._5_._peg_._1677, 1114972_._5_._peg_._775, 1114972_._5_._peg_._1014, 1114972_._5_._peg_._26, 1114972_._5_._peg_._564, 1114972_._5_._peg_._1697, 1114972_._5_._peg_._2381, 1114972_._5_._peg_._420, 1114972_._5_._peg_._721, 1114972_._5_._peg_._1470, 1114972_._5_._peg_._881, 1114972_._5_._peg_._178, 1114972_._5_._peg_._878, 1114972_._5_._peg_._723, 1114972_._5_._peg_._1192, 1114972_._5_._peg_._513, 1114972_._5_._peg_._515, 1114972_._5_._peg_._2398, 1114972_._5_._peg_._1227, 1114972_._5_._peg_._2256, 1114972_._5_._peg_._918, 1114972_._5_._peg_._919, 1114972_._5_._peg_._1161, 1114972_._5_._peg_._2758, 1114972_._5_._peg_._103, 1114972_._5_._peg_._92, 1114972_._5_._peg_._1330, 1114972_._5_._peg_._514, 1114972_._5_._peg_._1527, 1114972_._5_._peg_._1679

Subsystem: Purine metabolism